Metabolic pathways - Bradyrhizobium sp. CCGE-LA001 (part 10 of 10)
KEGG pathway brc01100
Organism: Bradyrhizobium sp. CCGE-LA001 (Prokaryotes > Bacteria > Alphaproteobacteria > Bradyrhizobium)
Projected from a reference pathway through KEGG orthologs, so not all of it need apply to this organism.
Only part of this genome's gene assignments is listed here.

Further reactions
(R)-S-Lactoylglutathione <=> Methylglyoxal. (R)-S-Lactoylglutathione <=> Glutathione + Methylglyoxal (R02530, EC 4.4.1.5). Catalysed by lactoylglutathione lyase: BCCGELA001_06405, BCCGELA001_18485, BCCGELA001_22350.
beta-D-Fructose 6-phosphate <=> alpha-D-Glucose 6-phosphate. alpha-D-Glucose 6-phosphate <=> beta-D-Fructose 6-phosphate (R02740, EC 5.3.1.9). Catalysed by transaldolase / glucose-6-phosphate isomerase: BCCGELA001_09295.
2-Deoxy-D-ribose 1-phosphate <=> 2-Deoxy-D-ribose 5-phosphate (R02749, EC 5.4.2.7). Catalysed by phosphopentomutase: BCCGELA001_15175.
2-Deoxy-D-ribose 5-phosphate <=> Deoxyribose. 2-Deoxy-D-ribose 5-phosphate + ADP <=> Deoxyribose + ATP (R02750, EC 2.7.1.15). Catalysed by ribokinase: BCCGELA001_12710, BCCGELA001_16825.
3-Oxoacyl-[acyl-carrier protein] <=> (3R)-3-Hydroxyacyl-[acyl-carrier protein]. (3R)-3-Hydroxyacyl-[acyl-carrier protein] + NADP+ <=> 3-Oxoacyl-[acyl-carrier protein] + NADPH + H+ (R02767, EC 1.1.1.100). Catalysed by 3-oxoacyl-[acyl-carrier protein] reductase: BCCGELA001_03265, BCCGELA001_04185, BCCGELA001_05460, BCCGELA001_09650, BCCGELA001_12260, BCCGELA001_13560, BCCGELA001_16985, BCCGELA001_23970, BCCGELA001_25455, BCCGELA001_32440, BCCGELA001_32445, BCCGELA001_33265.
(3R)-3-Hydroxyacyl-[acyl-carrier protein] <=> trans-2,3-Dehydroacyl-[acyl-carrier protein]. (3R)-3-Hydroxyacyl-[acyl-carrier protein] <=> trans-2,3-Dehydroacyl-[acyl-carrier protein] + H2O (R10208, EC 4.2.1.59). Catalysed by 3-hydroxyacyl-[acyl-carrier protein] dehydratase / trans-2-decenoyl-[acyl-carrier protein] isomerase: BCCGELA001_00280; 3-hydroxyacyl-[acyl-carrier-protein] dehydratase: BCCGELA001_15835, BCCGELA001_20550.
UDP-N-acetylmuramoyl-L-alanine <=> UDP-N-acetylmuramoyl-L-alanyl-D-glutamate. ATP + UDP-N-acetylmuramoyl-L-alanine + D-Glutamate <=> ADP + Orthophosphate + UDP-N-acetylmuramoyl-L-alanyl-D-glutamate (R02783, EC 6.3.2.9). Catalysed by UDP-N-acetylmuramoylalanine--D-glutamate ligase: murD (BCCGELA001_09965).
UDP-N-acetylmuramoyl-L-alanyl-gamma-D-glutamyl-L-lysine <=> UDPMurNAc(oyl-L-Ala-D-gamma-Glu-L-Lys-D-Ala-D-Ala). ATP + UDP-N-acetylmuramoyl-L-alanyl-gamma-D-glutamyl-L-lysine + D-Alanyl-D-alanine <=> ADP + Orthophosphate + UDPMurNAc(oyl-L-Ala-D-gamma-Glu-L-Lys-D-Ala-D-Ala) (R04573, EC 6.3.2.10). Catalysed by UDP-N-acetylmuramoyl-tripeptide--D-alanyl-D-alanine ligase: BCCGELA001_09955.
UDPMurNAc(oyl-L-Ala-D-gamma-Glu-L-Lys-D-Ala-D-Ala) <=> MurAc(oyl-L-Ala-D-gamma-Glu-L-Lys-D-Ala-D-Ala)-diphospho-undecaprenol. UDPMurNAc(oyl-L-Ala-D-gamma-Glu-L-Lys-D-Ala-D-Ala) + di-trans,poly-cis-Undecaprenyl phosphate <=> UMP + MurAc(oyl-L-Ala-D-gamma-Glu-L-Lys-D-Ala-D-Ala)-diphospho-undecaprenol (R05629, EC 2.7.8.13). Catalysed by phospho-N-acetylmuramoyl-pentapeptide-transferase: mraY.
MurAc(oyl-L-Ala-D-gamma-Glu-L-Lys-D-Ala-D-Ala)-diphospho-undecaprenol <=> Undecaprenyl-diphospho-N-acetylmuramoyl-(N-acetylglucosamine)-L-alanyl-gamma-D-glutamyl-L-lysyl-D-alanyl-D-alanine. MurAc(oyl-L-Ala-D-gamma-Glu-L-Lys-D-Ala-D-Ala)-diphospho-undecaprenol + UDP-N-acetyl-alpha-D-glucosamine <=> Undecaprenyl-diphospho-N-acetylmuramoyl-(N-acetylglucosamine)-L-alanyl-gamma-D-glutamyl-L-lysyl-D-alanyl-D-alanine + UDP (R05662, EC 2.4.1.227). Catalysed by UDP-N-acetylglucosamine--N-acetylmuramyl-(pentapeptide) pyrophosphoryl-undecaprenol N-acetylglucosamine transferase: BCCGELA001_09975.
XTP <=> Xanthosine 5'-phosphate. XTP + H2O <=> Xanthosine 5'-phosphate + Diphosphate (R02720, EC 3.6.1.66). Catalysed by XTP/dITP diphosphohydrolase: BCCGELA001_00780.
5-Hydroxyindoleacetaldehyde <=> Serotonin. Serotonin + H2O + Oxygen <=> 5-Hydroxyindoleacetaldehyde + Ammonia + Hydrogen peroxide (R02908, EC 1.4.3.4). Catalysed by monoamine oxidase: BCCGELA001_01485.
Pantetheine <=> Pantetheine 4'-phosphate. ATP + Pantetheine <=> ADP + Pantetheine 4'-phosphate (R02971, EC 2.7.1.33). Catalysed by type I pantothenate kinase: BCCGELA001_00870.
UDP-N-acetylmuramoyl-L-alanine <=> UDP-N-acetylmuramate. ATP + UDP-N-acetylmuramate + L-Alanine <=> ADP + Orthophosphate + UDP-N-acetylmuramoyl-L-alanine (R03193, EC 6.3.2.8). Catalysed by UDP-N-acetylmuramate--alanine ligase: murC (BCCGELA001_09980).
4-Trimethylammoniobutanal <=> 4-Trimethylammoniobutanoate. 4-Trimethylammoniobutanal + NAD+ + H2O <=> 4-Trimethylammoniobutanoate + NADH + H+ (R03283, EC 1.2.1.3). Catalysed by aldehyde dehydrogenase (NAD+): BCCGELA001_05890, BCCGELA001_12655, BCCGELA001_15665.
2-Carboxy-2,5-dihydro-5-oxofuran-2-acetate <=> 3-Carboxy-cis,cis-muconate (R03307, EC 5.5.1.2). Catalysed by 3-carboxy-cis,cis-muconate cycloisomerase: BCCGELA001_24120, BCCGELA001_33535.
3-Carboxy-cis,cis-muconate <=> 3,4-Dihydroxybenzoate. 3,4-Dihydroxybenzoate + Oxygen <=> 3-Carboxy-cis,cis-muconate (R01631, EC 1.13.11.3). Catalysed by protocatechuate 3,4-dioxygenase, alpha subunit: BCCGELA001_28340, BCCGELA001_35030; protocatechuate 3,4-dioxygenase, beta subunit: BCCGELA001_28345, BCCGELA001_35035.
(R)-3-(4-Hydroxyphenyl)lactate <=> 3-(4-Hydroxyphenyl)pyruvate. (R)-3-(4-Hydroxyphenyl)lactate + NAD+ <=> 3-(4-Hydroxyphenyl)pyruvate + NADH + H+ (R03337, EC 1.1.1.237). Catalysed by hydroxycarboxylate dehydrogenase B: BCCGELA001_13060, BCCGELA001_13315.
(R)-3-(4-Hydroxyphenyl)lactate <=> 3-(4-Hydroxyphenyl)pyruvate. (R)-3-(4-Hydroxyphenyl)lactate + NADP+ <=> 3-(4-Hydroxyphenyl)pyruvate + NADPH + H+ (R03339, EC 1.1.1.237). Catalysed by hydroxycarboxylate dehydrogenase B: BCCGELA001_13060, BCCGELA001_13315.
2-Carboxy-2,5-dihydro-5-oxofuran-2-acetate <=> 2-Oxo-2,3-dihydrofuran-5-acetate. 2-Carboxy-2,5-dihydro-5-oxofuran-2-acetate <=> 2-Oxo-2,3-dihydrofuran-5-acetate + CO2 (R03470, EC 4.1.1.44). Catalysed by 4-carboxymuconolactone decarboxylase: BCCGELA001_02675, BCCGELA001_04895, BCCGELA001_07565, BCCGELA001_10830, BCCGELA001_10875, BCCGELA001_24130, BCCGELA001_34555.
2',3'-Cyclic AMP <=> 3'-AMP. 2',3'-Cyclic AMP + H2O <=> 3'-AMP (R03537, EC 3.1.4.16). Catalysed by 2',3'-cyclic-nucleotide 2'-phosphodiesterase: BCCGELA001_32280.
3'-AMP <=> Adenosine. 3'-AMP + H2O <=> Adenosine + Orthophosphate (R01562, EC 3.1.3.6). Catalysed by 5'/3'-nucleotidase: BCCGELA001_20135.
2',3'-Cyclic UMP <=> 3'-UMP. 2',3'-Cyclic UMP + H2O <=> 3'-UMP (R03538, EC 3.1.4.16). Catalysed by 2',3'-cyclic-nucleotide 2'-phosphodiesterase: BCCGELA001_32280.
3'-UMP <=> Uridine. 3'-UMP + H2O <=> Uridine + Orthophosphate (R01877, EC 3.1.3.6). Catalysed by 5'/3'-nucleotidase: BCCGELA001_20135.
Cyanate <=> Carbamate. Cyanate + H+ + HCO3- <=> CO2 + Carbamate (R03546, EC 4.2.1.104). Catalysed by cyanate lyase: BCCGELA001_24475.
Carbamate <=> Carbamoyl phosphate. ATP + Carbamate <=> ADP + Carbamoyl phosphate (R01395, EC 6.3.5.5). Catalysed by carbamoyl-phosphate synthase large subunit: BCCGELA001_06995; carbamoyl-phosphate synthase small subunit: BCCGELA001_07015.
D-Allose 6-phosphate <=> D-Allulose 6-phosphate (R09030, EC 5.3.1.6). Catalysed by ribose 5-phosphate isomerase B: BCCGELA001_16830.
L-Selenocysteine <=> L-Alanine + Hydrogen selenide. L-Selenocysteine + Reduced acceptor <=> Hydrogen selenide + L-Alanine + Acceptor (R03599, EC 4.4.1.16). Catalysed by cysteine desulfurase / selenocysteine lyase: BCCGELA001_18110, BCCGELA001_20080.
Glutaminyl-tRNA <=> L-Glutamine. ATP + L-Glutamine + tRNA(Gln) <=> AMP + Diphosphate + Glutaminyl-tRNA (R03652, EC 6.1.1.18). Catalysed by glutaminyl-tRNA synthetase: BCCGELA001_20485.
5,6-Dihydroxyindole <=> Indole-5,6-quinone. 2 5,6-Dihydroxyindole + Oxygen <=> 2 Indole-5,6-quinone + 2 H2O (R04884, EC 1.14.18.1). Catalysed by tyrosinase: BCCGELA001_30690.
Aminoacetone <=> Methylglyoxal. Aminoacetone + H2O + Oxygen <=> Methylglyoxal + Ammonia + Hydrogen peroxide (R02529, EC 1.4.3.21, 1.4.3.4). Catalysed by monoamine oxidase: BCCGELA001_01485; primary-amine oxidase: tynA.
Phylloquinone <=> Phylloquinol. Phylloquinone + NADH + H+ <=> Phylloquinol + NAD+ (R03816, EC 1.6.5.2). Catalysed by NAD(P)H dehydrogenase (quinone): BCCGELA001_06045.
Glutaminyl-tRNA <=> L-Glutamyl-tRNA(Gln). Glutaminyl-tRNA + L-Glutamate + Orthophosphate + ADP <=> L-Glutamyl-tRNA(Gln) + L-Glutamine + ATP + H2O (R03905, EC 6.3.5.7). Catalysed by aspartyl-tRNA(Asn)/glutamyl-tRNA(Gln) amidotransferase subunit A: BCCGELA001_13275, BCCGELA001_14525, gatA (BCCGELA001_21560), BCCGELA001_23845, BCCGELA001_33405; aspartyl-tRNA(Asn)/glutamyl-tRNA(Gln) amidotransferase subunit B: gatB (BCCGELA001_21550); aspartyl-tRNA(Asn)/glutamyl-tRNA(Gln) amidotransferase subunit C: BCCGELA001_21570.
2',3'-Cyclic CMP <=> 3'-CMP. 2',3'-Cyclic CMP + H2O <=> 3'-CMP (R03929, EC 3.1.4.16). Catalysed by 2',3'-cyclic-nucleotide 2'-phosphodiesterase: BCCGELA001_32280.
3'-CMP <=> Cytidine. 3'-CMP + H2O <=> Cytidine + Orthophosphate (R02370, EC 3.1.3.6). Catalysed by 5'/3'-nucleotidase: BCCGELA001_20135.
3-Hydroxyisovaleryl-CoA <=> 3-Methylcrotonyl-CoA. 3-Hydroxyisovaleryl-CoA <=> 3-Methylcrotonyl-CoA + H2O (R04137, EC 4.2.1.17). Catalysed by enoyl-CoA hydratase: BCCGELA001_13595; 3-hydroxyacyl-CoA dehydrogenase / enoyl-CoA hydratase / 3-hydroxybutyryl-CoA epimerase: BCCGELA001_27750, BCCGELA001_29580, BCCGELA001_33810.
(2S,3S)-3-Hydroxy-2-methylbutanoyl-CoA <=> 2-Methylacetoacetyl-CoA. (2S,3S)-3-Hydroxy-2-methylbutanoyl-CoA + NAD+ <=> 2-Methylacetoacetyl-CoA + NADH + H+ (R04203, EC 1.1.1.35). Catalysed by 3-hydroxyacyl-CoA dehydrogenase / enoyl-CoA hydratase / 3-hydroxybutyryl-CoA epimerase: BCCGELA001_27750, BCCGELA001_29580, BCCGELA001_33810.
(2S,3S)-3-Hydroxy-2-methylbutanoyl-CoA <=> 2-Methylbut-2-enoyl-CoA. (2S,3S)-3-Hydroxy-2-methylbutanoyl-CoA <=> 2-Methylbut-2-enoyl-CoA + H2O (R04204, EC 4.2.1.17). Catalysed by enoyl-CoA hydratase: BCCGELA001_13595; 3-hydroxyacyl-CoA dehydrogenase / enoyl-CoA hydratase / 3-hydroxybutyryl-CoA epimerase: BCCGELA001_27750, BCCGELA001_29580, BCCGELA001_33810.
2-Methylbut-2-enoyl-CoA <=> (S)-2-Methylbutanoyl-CoA. (S)-2-Methylbutanoyl-CoA + Acceptor <=> 2-Methylbut-2-enoyl-CoA + Reduced acceptor (R03172, EC 1.3.8.7). Catalysed by acyl-CoA dehydrogenase: BCCGELA001_03150, BCCGELA001_03260, BCCGELA001_07325, BCCGELA001_07450, BCCGELA001_09140, BCCGELA001_10720, BCCGELA001_11685, BCCGELA001_13175, BCCGELA001_13210, BCCGELA001_13375, BCCGELA001_15120, BCCGELA001_16080, BCCGELA001_22935, BCCGELA001_34750, BCCGELA001_34885.
2-Pyrone-4,6-dicarboxylate <=> (1E)-4-Oxobut-1-ene-1,2,4-tricarboxylate. 2-Pyrone-4,6-dicarboxylate + H2O <=> (1E)-4-Oxobut-1-ene-1,2,4-tricarboxylate (R04277, EC 3.1.1.57). Catalysed by 2-pyrone-4,6-dicarboxylate lactonase: BCCGELA001_04240, BCCGELA001_15980.
4-Hydroxyphenylethanol <=> 4-Hydroxyphenylacetaldehyde. 4-Hydroxyphenylethanol + NAD+ <=> 4-Hydroxyphenylacetaldehyde + NADH + H+ (R04304, EC 1.1.1.90). Catalysed by aryl-alcohol dehydrogenase: BCCGELA001_30950.
O-1-Alk-1-enyl-2-acyl-sn-glycero-3-phosphoethanolamine <=> 2-Acyl-1-(1-alkenyl)-sn-glycero-3-phosphate. O-1-Alk-1-enyl-2-acyl-sn-glycero-3-phosphoethanolamine + H2O <=> 2-Acyl-1-(1-alkenyl)-sn-glycero-3-phosphate + Ethanolamine (R07385, EC 3.1.4.4). Catalysed by phospholipase D1/2: BCCGELA001_19185.
4-Carboxy-4-hydroxy-2-oxoadipate <=> (1E)-4-Oxobut-1-ene-1,2,4-tricarboxylate. 4-Carboxy-4-hydroxy-2-oxoadipate <=> (1E)-4-Oxobut-1-ene-1,2,4-tricarboxylate + H2O (R04478, EC 4.2.1.83). Catalysed by 4-oxalomesaconate hydratase: BCCGELA001_15985.
3-(3-Hydroxyphenyl)propanoic acid <=> 3-(2,3-Dihydroxyphenyl)propanoate. 3-(3-Hydroxyphenyl)propanoic acid + Oxygen + NADH + H+ <=> 3-(2,3-Dihydroxyphenyl)propanoate + H2O + NAD+ (R06786, EC 1.14.13.127). Catalysed by 3-(3-hydroxy-phenyl)propionate hydroxylase: BCCGELA001_02420.
Phenylpropanoate <=> cis-3-(Carboxy-ethyl)-3,5-cyclo-hexadiene-1,2-diol. Phenylpropanoate + Oxygen + NADH + H+ <=> cis-3-(Carboxy-ethyl)-3,5-cyclo-hexadiene-1,2-diol + NAD+ (R06782, EC 1.14.12.19). Catalysed by 3-phenylpropionate/trans-cinnamate dioxygenase ferredoxin reductase component: BCCGELA001_12705, BCCGELA001_29670.
5-Hydroxyindoleacetaldehyde <=> 5-Hydroxyindoleacetate. 5-Hydroxyindoleacetaldehyde + NAD+ + H2O <=> 5-Hydroxyindoleacetate + H+ + NADH (R04903, EC 1.2.1.3). Catalysed by aldehyde dehydrogenase (NAD+): BCCGELA001_05890, BCCGELA001_12655, BCCGELA001_15665.
5-Hydroxykynurenamine <=> 4,6-Dihydroxyquinoline. 5-Hydroxykynurenamine + H2O + Oxygen <=> 4,6-Dihydroxyquinoline + Ammonia + Hydrogen peroxide + H2O (R04908, EC 1.4.3.4). Catalysed by monoamine oxidase: BCCGELA001_01485.
5-Hydroxykynurenamine <=> 5-Hydroxykynurenine. 5-Hydroxykynurenamine + CO2 <=> 5-Hydroxykynurenine (R04909, EC 4.1.1.28). Catalysed by aromatic-L-amino-acid/L-tryptophan decarboxylase: BCCGELA001_24905.
L-Selenocystathionine <=> Selenohomocysteine. L-Selenocystathionine + H2O <=> Selenohomocysteine + Ammonia + Pyruvate (R04941, EC 4.4.1.13). Catalysed by cysteine-S-conjugate beta-lyase: BCCGELA001_18730, BCCGELA001_29575.
Selenohomocysteine <=> L-Selenomethionine. Selenohomocysteine + 5-Methyltetrahydropteroyltri-L-glutamate <=> L-Selenomethionine + Tetrahydropteroyltri-L-glutamate (R09365, EC 2.1.1.13, 2.1.1.14). Catalysed by 5-methyltetrahydrofolate--homocysteine methyltransferase: BCCGELA001_32830; 5-methyltetrahydropteroyltriglutamate--homocysteine methyltransferase: BCCGELA001_02520, BCCGELA001_23870, BCCGELA001_28915.
L-Selenomethionine <=> Methaneselenol. L-Selenomethionine + H2O <=> Methaneselenol + Ammonia + 2-Oxobutanoate (R04770, EC 4.4.1.11). Catalysed by methionine-gamma-lyase: BCCGELA001_25155.
L-Selenomethionine <=> Selenomethionyl-tRNA(Met). ATP + L-Selenomethionine + tRNA(Met) <=> AMP + Diphosphate + Selenomethionyl-tRNA(Met) (R04773, EC 6.1.1.10). Catalysed by methionyl-tRNA synthetase: BCCGELA001_19130.
2',3'-Cyclic GMP <=> Guanosine 3'-phosphate. 2',3'-Cyclic GMP + H2O <=> Guanosine 3'-phosphate (R05135, EC 3.1.4.16). Catalysed by 2',3'-cyclic-nucleotide 2'-phosphodiesterase: BCCGELA001_32280.
Guanosine 3'-phosphate <=> Guanosine. Guanosine 3'-phosphate + H2O <=> Guanosine + Orthophosphate (R02148, EC 3.1.3.6). Catalysed by 5'/3'-nucleotidase: BCCGELA001_20135.
Ethanol <=> Acetaldehyde. Ethanol + 2 Ferricytochrome c <=> 2 Ferrocytochrome c + Acetaldehyde + 2 H+ (R05198, EC 1.1.2.8). Catalysed by alcohol dehydrogenase (cytochrome c): BCCGELA001_26665, BCCGELA001_26735, BCCGELA001_29165.
trans-3-Chloroacrylic acid <=> trans-3-Chloroallyl aldehyde. trans-3-Chloroallyl aldehyde + H2O <=> trans-3-Chloroacrylic acid + 2 H+ (R05237, EC 1.2.1.3). Catalysed by aldehyde dehydrogenase (NAD+): BCCGELA001_05890, BCCGELA001_12655, BCCGELA001_15665.
trans-3-Chloroallyl aldehyde <=> trans-3-Chloro-2-propene-1-ol. trans-3-Chloro-2-propene-1-ol + NAD+ <=> trans-3-Chloroallyl aldehyde + NADH + H+ (R05233, EC 1.1.1.1). Catalysed by S-(hydroxymethyl)glutathione dehydrogenase / alcohol dehydrogenase: BCCGELA001_26710, BCCGELA001_33315; alcohol dehydrogenase, propanol-preferring: BCCGELA001_12445, BCCGELA001_17075.
cis-3-Chloroacrylic acid <=> cis-3-Chloroallyl aldehyde. cis-3-Chloroallyl aldehyde + H2O <=> cis-3-Chloroacrylic acid + 2 H+ (R05238, EC 1.2.1.3). Catalysed by aldehyde dehydrogenase (NAD+): BCCGELA001_05890, BCCGELA001_12655, BCCGELA001_15665.
cis-3-Chloroallyl aldehyde <=> cis-3-Chloro-2-propene-1-ol. cis-3-Chloro-2-propene-1-ol + NAD+ <=> cis-3-Chloroallyl aldehyde + NADH + H+ (R05234, EC 1.1.1.1). Catalysed by S-(hydroxymethyl)glutathione dehydrogenase / alcohol dehydrogenase: BCCGELA001_26710, BCCGELA001_33315; alcohol dehydrogenase, propanol-preferring: BCCGELA001_12445, BCCGELA001_17075.
Chloroacetic acid <=> Chloroacetaldehyde. Chloroacetaldehyde + NAD+ + H2O <=> Chloroacetic acid + NADH + H+ (R05286, EC 1.2.1.3). Catalysed by aldehyde dehydrogenase (NAD+): BCCGELA001_05890, BCCGELA001_12655, BCCGELA001_15665.
Chloroacetaldehyde <=> 2-Chloroethanol. 2-Chloroethanol + 2 Ferricytochrome c <=> Chloroacetaldehyde + 2 Ferrocytochrome c + 2 H+ (R05285, EC 1.1.2.8). Catalysed by alcohol dehydrogenase (cytochrome c): BCCGELA001_26665, BCCGELA001_26735, BCCGELA001_29165.
Chloroacetic acid <=> Glycolate. Chloroacetic acid + H2O <=> Glycolate + Hydrochloric acid (R05287, EC 3.8.1.2, 3.8.1.3). Catalysed by 2-haloacid dehalogenase: BCCGELA001_06090, BCCGELA001_18235; haloacetate dehalogenase: BCCGELA001_06365.
2-Chloromaleylacetate <=> 2-Maleylacetate. 2-Chloromaleylacetate + NADH <=> 2-Maleylacetate + NAD+ + Cl- (R05355, EC 1.3.1.32). Catalysed by maleylacetate reductase: BCCGELA001_14855, BCCGELA001_34680.
cis-2-Chloro-4-carboxymethylenebut-2-en-1,4-olide <=> 2-Chloromaleylacetate. cis-2-Chloro-4-carboxymethylenebut-2-en-1,4-olide + H2O <=> 2-Chloromaleylacetate (R05511, EC 3.1.1.45). Catalysed by carboxymethylenebutenolidase: BCCGELA001_08950, BCCGELA001_27350.
4-Chlorocatechol <=> 5-Chloro-2-hydroxymuconic semialdehyde. 4-Chlorocatechol + Oxygen <=> 5-Chloro-2-hydroxymuconic semialdehyde (R05406, EC 1.13.11.2). Catalysed by catechol 2,3-dioxygenase: BCCGELA001_07305, BCCGELA001_34560.
Cyanuric acid <=> 1-Carboxybiuret. Cyanuric acid + H2O <=> 1-Carboxybiuret (R12332, EC 3.5.2.15). Catalysed by cyanuric acid amidohydrolase: BCCGELA001_07285.
1-Carboxybiuret <=> Urea-1,3-dicarboxylate. 1-Carboxybiuret + H2O <=> Urea-1,3-dicarboxylate + Ammonia (R12333, EC 3.5.1.131). Catalysed by 1-carboxybiuret hydrolase: BCCGELA001_34450.
Biuret <=> Urea-1-carboxylate. Biuret + H2O <=> Urea-1-carboxylate + Ammonia (R05563, EC 3.5.1.84). Catalysed by biuret amidohydrolase: BCCGELA001_26205.
D-Galactarate <=> 5-Dehydro-4-deoxy-D-glucarate. D-Galactarate <=> 5-Dehydro-4-deoxy-D-glucarate + H2O (R05608, EC 4.2.1.42). Catalysed by galactarate dehydratase: garD (BCCGELA001_25025).
Cobalt-precorrin 3 <=> Cobalt-precorrin 4. Cobalt-precorrin 3 + S-Adenosyl-L-methionine <=> Cobalt-precorrin 4 + S-Adenosyl-L-homocysteine (R05809, EC 2.1.1.131). Catalysed by precorrin-3B C17-methyltransferase / cobalt-factor III methyltransferase: BCCGELA001_14710.
L-Allothreonine <=> Glycine. L-Allothreonine <=> Glycine + Acetaldehyde (R06171, EC 4.1.2.48). Catalysed by threonine aldolase: BCCGELA001_24350.
(R,R)-Tartaric acid <=> 2-Hydroxy-3-oxosuccinate. (R,R)-Tartaric acid + NAD+ <=> 2-Hydroxy-3-oxosuccinate + NADH + H+ (R06180, EC 1.1.1.93). Catalysed by tartrate dehydrogenase/decarboxylase / D-malate dehydrogenase: BCCGELA001_10155, BCCGELA001_13055.
4'-Hydroxyacetophenone <=> 4-Hydroxyphenyl acetate. 4'-Hydroxyacetophenone + NADPH + H+ + Oxygen <=> 4-Hydroxyphenyl acetate + NADP+ + H2O (R06892, EC 1.14.13.84). Catalysed by 4-hydroxyacetophenone monooxygenase: BCCGELA001_14335.
4-Fluorocatechol <=> 3-Fluoro-cis,cis-muconate. 4-Fluorocatechol + Oxygen <=> 3-Fluoro-cis,cis-muconate (R08115, EC 1.13.11.1). Catalysed by catechol 1,2-dioxygenase: BCCGELA001_35040.
3-Fluoro-cis,cis-muconate <=> 4-Fluoromuconolactone (R08116, EC 5.5.1.1). Catalysed by muconate cycloisomerase: BCCGELA001_03715.
4-Fluoromuconolactone <=> 2-Maleylacetate. 4-Fluoromuconolactone + H2O <=> 2-Maleylacetate + Hydrofluoric acid (R08121, EC 3.1.1.45). Catalysed by carboxymethylenebutenolidase: BCCGELA001_08950, BCCGELA001_27350.
Linamarin <=> Acetone cyanohydrin. Linamarin + H2O <=> Acetone cyanohydrin + beta-D-Glucose (R10040, EC 3.2.1.21). Catalysed by beta-glucosidase: BCCGELA001_26515.
Furfural <=> 2-Furoate. Furfural + H2O + Oxygen <=> 2-Furoate + Hydrogen peroxide (R10212). Catalysed by 5-(hydroxymethyl)furfural/furfural oxidase: BCCGELA001_16395.
2-Dehydro-3-deoxy-L-fuconate <=> 2,4-Diketo-3-deoxy-L-fuconate. 2-Dehydro-3-deoxy-L-fuconate + NAD+ <=> 2,4-Diketo-3-deoxy-L-fuconate + NADH + H+ (R10690, EC 1.1.1.434). Catalysed by 2-dehydro-3-deoxy-L-fuconate 4-dehydrogenase: BCCGELA001_16280.
2-Aminoethylphosphonate <=> (2-Amino-1-hydroxyethyl)phosphonate. 2-Aminoethylphosphonate + 2-Oxoglutarate + Oxygen <=> (2-Amino-1-hydroxyethyl)phosphonate + Succinate + CO2 (R10724, EC 1.14.11.46). Catalysed by 2-aminoethylphosphonate dioxygenase: BCCGELA001_30190.
L-Allothreonine <=> L-2-Amino-3-oxobutanoic acid. L-Allothreonine + NADP+ <=> L-2-Amino-3-oxobutanoic acid + NADPH + H+ (R10851, EC 1.1.1.381). Catalysed by 3-hydroxy acid dehydrogenase / malonic semialdehyde reductase: BCCGELA001_10820.
(S)-2-Aminobutanoate <=> 2-Oxobutanoate. (S)-2-Aminobutanoate + 2-Oxoglutarate <=> 2-Oxobutanoate + L-Glutamate (R10991, EC 2.6.1.42). Catalysed by branched-chain amino acid aminotransferase: BCCGELA001_02700, BCCGELA001_06600.
(S)-2-Aminobutanoate <=> gamma-L-Glutamyl-L-2-aminobutyrate. ATP + L-Glutamate + (S)-2-Aminobutanoate <=> ADP + Orthophosphate + gamma-L-Glutamyl-L-2-aminobutyrate (R10993, EC 6.3.2.2). Catalysed by glutamate---cysteine ligase: BCCGELA001_33800.
gamma-L-Glutamyl-L-2-aminobutyrate <=> Ophthalmate. ATP + gamma-L-Glutamyl-L-2-aminobutyrate + Glycine <=> ADP + Orthophosphate + Ophthalmate (R10994, EC 6.3.2.3). Catalysed by glutathione synthase: BCCGELA001_00805.
H. pylori KDO2-lipid IVA <=> Stearoyl-KDO2-lipid IVA. Octadecanoyl-[acyl-carrier protein] + H. pylori KDO2-lipid IVA <=> Stearoyl-KDO2-lipid IVA + Acyl-carrier protein (R12193, EC 2.3.1.-). Catalysed by Kdo2-lipid IVA lauroyltransferase/acyltransferase: BCCGELA001_15820.
Acyl-[acyl-carrier protein] <=> Acyl phosphate. Acyl-[acyl-carrier protein] + Orthophosphate <=> Acyl phosphate + Acyl-carrier protein (R12240, EC 2.3.1.274). Catalysed by phosphate acyltransferase: BCCGELA001_21280.
Daidzin <=> Daidzein. Daidzin + H2O <=> Daidzein + beta-D-Glucose (R13051, EC 3.2.1.21). Catalysed by beta-glucosidase: BCCGELA001_26515.
Acyl-[acyl-carrier protein] + Malonyl-[acyl-carrier protein] <=> 3-Oxoacyl-[acyl-carrier protein] + CO2 + Acyl-carrier protein (R02768, EC 2.3.1.179, 2.3.1.41). Catalysed by 3-oxoacyl-[acyl-carrier-protein] synthase I: BCCGELA001_00275; 3-oxoacyl-[acyl-carrier-protein] synthase II: BCCGELA001_15825, BCCGELA001_15830, BCCGELA001_16995, BCCGELA001_27130.

Other genes on the map
BCCGELA001_12335: cytochrome C oxidase [K00404; EC 7.1.1.9]
BCCGELA001_12350: cytochrome C oxidase Cbb3 [K00406]
BCCGELA001_27355: ubiquinol-cytochrome c reductase cytochrome b/c1 subunit [K00410]
BCCGELA001_27360: ubiquinol-cytochrome c reductase iron-sulfur subunit [K00411; EC 7.1.1.8]
BCCGELA001_17785: acyl-CoA desaturase [K00507; EC 1.14.19.1]
BCCGELA001_32055: delta 9 acyl-lipid fatty acid desaturase [K00507; EC 1.14.19.1]
BCCGELA001_02005: ATP synthase subunit alpha [K02111; EC 7.1.2.2, 7.2.2.1]
BCCGELA001_02015: ATP synthase subunit beta [K02112; EC 7.1.2.2, 7.2.2.1]
atpC (BCCGELA001_02020): F-type H+-transporting ATPase subunit epsilon [K02114]
BCCGELA001_33750: cytochrome C oxidase assembly protein [K02258]
BCCGELA001_15275: cytochrome ubiquinol oxidase subunit I [K02274; EC 7.1.1.9]
BCCGELA001_15710: cytochrome c oxidase subunit I [K02274; EC 7.1.1.9]
BCCGELA001_18885: cytochrome C oxidase subunit I [K02274; EC 7.1.1.9]
BCCGELA001_33765: cytochrome C oxidase subunit I [K02274; EC 7.1.1.9]
BCCGELA001_15280: cytochrome C oxidase subunit II [K02275; EC 7.1.1.9]
BCCGELA001_15715: cytochrome-c oxidase [K02275; EC 7.1.1.9]
BCCGELA001_18890: cytochrome C oxidase subunit II [K02275; EC 7.1.1.9]
BCCGELA001_33770: cytochrome C oxidase subunit II [K02275; EC 7.1.1.9]
BCCGELA001_15270: cytochrome C oxidase subunit III [K02276; EC 7.1.1.9]
BCCGELA001_15700: bb3-type cytochrome oxidase subunit IV [K02276; EC 7.1.1.9]
BCCGELA001_15705: cytochrome-c oxidase [K02276; EC 7.1.1.9]
BCCGELA001_33745: cytochrome B562 [K02276; EC 7.1.1.9]
BCCGELA001_15695: cytochrome C oxidase subunit IV [K02277; EC 7.1.1.9]
BCCGELA001_25105: fucose-binding protein [K02431; EC 5.1.3.29]
BCCGELA001_25235: lipopolysaccharide heptosyltransferase II [K02843; EC 2.4.99.24]
BCCGELA001_23730: hypothetical protein [K02847; EC 2.4.99.26]
BCCGELA001_09945: penicillin-binding protein [K03587; EC 3.4.16.4]
BCCGELA001_34940: monofunctional biosynthetic peptidoglycan transglycosylase [K03814; EC 2.4.99.28]
BCCGELA001_27935: Rieske (2Fe-2S) protein [K03862; EC 1.14.13.82]
BCCGELA001_31305: Rieske (2Fe-2S) protein [K03862; EC 1.14.13.82]
BCCGELA001_02370: pyridine nucleotide-disulfide oxidoreductase [K03885; EC 1.6.5.9]
BCCGELA001_07695: NADH dehydrogenase [K03885; EC 1.6.5.9]
BCCGELA001_34400: NADH dehydrogenase [K03885; EC 1.6.5.9]
BCCGELA001_13950: penicillin-binding protein [K05366; EC 2.4.99.28, 3.4.16.4]
BCCGELA001_17965: penicillin-binding protein [K05366; EC 2.4.99.28, 3.4.16.4]
BCCGELA001_35110: penicillin-binding protein [K05366; EC 2.4.99.28, 3.4.16.4]
BCCGELA001_18700: penicillin-binding protein 1C [K05367; EC 2.4.99.28]
BCCGELA001_19145: D-alanyl-D-alanine carboxypeptidase [K07258; EC 3.4.16.4]
BCCGELA001_21855: peptidase M15 [K07258; EC 3.4.16.4]
BCCGELA001_06150: cystathionine beta-lyase [K08738]
BCCGELA001_06410: cytochrome C [K08738]
BCCGELA001_09805: cytochrome C [K08738]
BCCGELA001_32805: cytochrome C [K08738]
BCCGELA001_15010: ornithine monooxygenase [K10531; EC 1.14.13.195, 1.14.13.196]

Modules complete in this genome
Valine/isoleucine biosynthesis, pyruvate => valine / 2-oxobutanoate => isoleucine (M00019)
Serine biosynthesis, glycerate-3P => serine (M00020)
Cysteine biosynthesis, serine => cysteine (M00021)
Shikimate pathway, phosphoenolpyruvate + erythrose-4P => chorismate (M00022)
Tryptophan biosynthesis, chorismate => tryptophan (M00023)
Tetrahydrofolate biosynthesis, GTP => THF (M00126)
Histidine biosynthesis, PRPP => histidine (M00026)
Ornithine biosynthesis, glutamate => ornithine (M00028)
De novo purine biosynthesis, PRPP + glutamine => IMP (M00048)
Adenine ribonucleotide biosynthesis, IMP => ADP,ATP (M00049)
Guanine ribonucleotide biosynthesis, IMP => GDP,GTP (M00050)
Pyrimidine ribonucleotide biosynthesis, UMP => UDP/UTP,CDP/CTP (M00052)
Cytochrome c oxidase, cbb3-type (M00156)
Polyamine biosynthesis, arginine => ornithine => putrescine (M00134)
beta-Oxidation, acyl-CoA synthesis (M00086)
NADH:quinone oxidoreductase, prokaryotes (M00144)
Succinate dehydrogenase, prokaryotes (M00149)
Citrate cycle, first carbon oxidation, oxaloacetate => 2-oxoglutarate (M00010)
Citrate cycle, second carbon oxidation, 2-oxoglutarate => oxaloacetate (M00011)
Glyoxylate cycle (M00012)
Glycolysis, core module involving three-carbon compounds (M00002)
Gluconeogenesis, oxaloacetate => fructose-6P (M00003)
Pentose phosphate pathway (Pentose phosphate cycle) (M00004)
PRPP biosynthesis, ribose-5P => PRPP (M00005)
Pentose phosphate pathway, oxidative phase, glucose-6P => ribulose-5P (M00006)
NAD biosynthesis, aspartate => quinolinate => NAD (M00115)
Glutathione biosynthesis, glutamate => glutathione (M00118)
Pantothenate biosynthesis, valine/L-aspartate => pantothenate (M00119)
Pentose phosphate pathway, non-oxidative phase, fructose-6P => ribose-5P (M00007)
Citrate cycle (TCA cycle, Krebs cycle) (M00009)
Proline biosynthesis, glutamate => proline (M00015)
Lysine biosynthesis, succinyl-DAP pathway, aspartate => lysine (M00016)
Threonine biosynthesis, aspartate => homoserine => threonine (M00018)
Coenzyme A biosynthesis, pantothenate => CoA (M00120)
Cobalamin biosynthesis, cobyrinate a,c-diamide => cobalamin (M00122)
Propanoyl-CoA metabolism, propanoyl-CoA => succinyl-CoA (M00741)
Assimilatory sulfate reduction, sulfate => H2S (M00176)
Cytochrome bc1 complex respiratory unit (M00151)
Cytochrome c oxidase, prokaryotes (M00155)
UDP-Glc biosynthesis, Glc => UDP-Glc (M00549)
Galactonate degradation, De Ley-Doudoroff pathway, galactonate => glycerate-3P (M00552)
Glycine cleavage system (M00621)
Assimilatory nitrate reduction, nitrate => ammonia (M00531)
Sulfur oxidation, SOX system, thiosulfate => sulfate (M00595)
Trehalose biosynthesis, D-glucose-1P => trehalose (M00565)
Isoleucine biosynthesis, threonine => 2-oxobutanoate => isoleucine (M00570)
F-type ATPase, prokaryotes and chloroplasts (M00157)
Phosphate acetyltransferase-acetate kinase pathway, acetyl-CoA => acetate (M00579)
Leucine biosynthesis, 2-oxoisovalerate => 2-oxoisocaproate (M00432)
Fatty acid biosynthesis, initiation (M00082)
Fatty acid biosynthesis, elongation (M00083)
CAM (Crassulacean acid metabolism), dark (M00168)
Pyruvate oxidation, pyruvate => acetyl-CoA (M00307)
beta-Oxidation (M00087)
Phosphatidylcholine (PC) biosynthesis, PE => PC (M00091)
Phosphatidylethanolamine (PE) biosynthesis, PA => PS => PE (M00093)
Reductive pentose phosphate cycle (Calvin cycle) (M00165)
CAM (Crassulacean acid metabolism), light (M00169)
Nitrogen fixation, nitrogen => ammonia (M00175)
Arginine biosynthesis, ornithine => arginine (M00844)
dTDP-L-Rha biosynthesis, Glc-1P => dTDP-L-Rha (M00793)
Glycogen biosynthesis, glucose-1P => glycogen/starch (M00854)
Lipoic acid biosynthesis, plants and bacteria, octanoyl-ACP => dihydrolipoyl-E2/H (M00881)
Molybdenum cofactor biosynthesis, GTP => molybdenum cofactor (M00880)
Proline degradation, proline => glutamate (M00970)
Guanine ribonucleotide degradation, GMP => Urate (M00959)
Cobalamin biosynthesis, aerobic, uroporphyrinogen III => precorrin 2 => cobyrinate a,c-diamide (M00925)
UDP-GlcNAc biosynthesis, prokaryotes, Fru-6P => UDP-GlcNAc (M00909)
Adenine ribonucleotide degradation, AMP => Urate (M00958)
UDP-MurNAc biosynthesis, Fru-6P => UDP-MurNAc (M00995)
GDP-L-Fuc biosynthesis, GDP-Man => GDP-L-Fuc (M01016)
PreQ1 biosynthesis, GTP => 7-Aminomethyl-7-deazaguanine (M00988)
UDP-GlcA/GalA biosynthesis, UDP-Glc => UDP-GlcA => UDP-GalA (M00999)
GDP-D-Rha4N biosynthesis, Fru-6P => GDP-D-Rha4N (M01006)
GDP-Man biosynthesis, Fru-6P => GDP-Man (M01000)

Related pathways
Glycolysis / Gluconeogenesis; Citrate cycle (TCA cycle); Pentose phosphate pathway; Pentose and glucuronate interconversions; Fructose and mannose metabolism; Galactose metabolism; Ascorbate and aldarate metabolism; Fatty acid biosynthesis; Fatty acid degradation; Secondary bile acid biosynthesis; Ubiquinone and other terpenoid-quinone biosynthesis; Oxidative phosphorylation; Arginine biosynthesis; Purine metabolism; Pyrimidine metabolism; Alanine, aspartate and glutamate metabolism; Glycine, serine and threonine metabolism; Monobactam biosynthesis; Cysteine and methionine metabolism; Valine, leucine and isoleucine degradation; Valine, leucine and isoleucine biosynthesis; Lysine biosynthesis; Lysine degradation; Arginine and proline metabolism; Carbapenem biosynthesis; Histidine metabolism; Tyrosine metabolism; Phenylalanine metabolism; Chlorocyclohexane and chlorobenzene degradation; Benzoate degradation; Fluorobenzoate degradation; Furfural degradation; Tryptophan metabolism; Phenylalanine, tyrosine and tryptophan biosynthesis; Novobiocin biosynthesis; Phenazine biosynthesis; beta-Alanine metabolism; Taurine and hypotaurine metabolism; Phosphonate and phosphinate metabolism; Selenocompound metabolism; Cyanoamino acid metabolism; D-Amino acid metabolism; Glutathione metabolism; Starch and sucrose metabolism; Other types of O-glycan biosynthesis; Mannose type O-glycan biosynthesis; Amino sugar and nucleotide sugar metabolism; Streptomycin biosynthesis; Polyketide sugar unit biosynthesis; Acarbose and validamycin biosynthesis; Lipopolysaccharide biosynthesis; O-Antigen nucleotide sugar biosynthesis; Exopolysaccharide biosynthesis; Peptidoglycan biosynthesis; Teichoic acid biosynthesis; Glycerolipid metabolism; Inositol phosphate metabolism; Glycerophospholipid metabolism; Pyruvate metabolism; Dioxin degradation; Xylene degradation; Toluene degradation; Polycyclic aromatic hydrocarbon degradation; Chloroalkane and chloroalkene degradation; Naphthalene degradation; Aminobenzoate degradation; Glyoxylate and dicarboxylate metabolism; Nitrotoluene degradation; Propanoate metabolism; Styrene degradation; Butanoate metabolism; C5-Branched dibasic acid metabolism; One carbon pool by folate; Methane metabolism; Carbon fixation by Calvin cycle; Other carbon fixation pathways; Thiamine metabolism; Riboflavin metabolism; Vitamin B6 metabolism; Nicotinate and nicotinamide metabolism; Pantothenate and CoA biosynthesis; Biotin metabolism; Lipoic acid metabolism; Folate biosynthesis; Atrazine degradation; Porphyrin metabolism; Terpenoid backbone biosynthesis; Limonene degradation; Carotenoid biosynthesis; Pinene, camphor and geraniol degradation; Sesquiterpenoid and triterpenoid biosynthesis; Nitrogen metabolism; Sulfur metabolism; Caprolactam degradation; Degradation of flavonoids; Biosynthesis of various other secondary metabolites; Biosynthesis of various antibiotics; Biosynthesis of various plant secondary metabolites; Biosynthesis of unsaturated fatty acids; Biosynthesis of enediyne antibiotics
